Path2Models BMID000000140715: Fatty acid degradation
Organism: Mobiluncus curtisii (strain ATCC 43063 / DSM 2711 / V125)
3 reactions and 6 genes.
The model assigns no subsystems; reactions are grouped by the KEGG pathway of their KEGG reaction, so a group may be only a fragment of its pathway. Arrows are two-way because the pipeline did not curate directions.

1. Palmitate:CoA ligase (AMP-forming) (MNXR2003_i), EC 6.2.1.12, 6.2.1.3
   diphosphate(3-) + AMP + palmitoyl-CoA <=> palmitate + CoA + ATP  (intracellular)
   Genes: HMPREF0573_RS00570 or HMPREF0573_RS07655 or HMPREF0573_RS07975
   KEGG R01280

2. primary_alcohol:NAD+ oxidoreductase (MNXR5765_i), EC 1.1.1.1, 1.1.1.71
   H(+) + NADH(2-) + aldehyde <=> NAD(+) + a primary alcohol  (intracellular)
   Genes: MetaCyc_GH17_135_MONOMER or MetaCyc_GH17_1717_MONOMER
   KEGG R00623, R07326

3. Aldehyde:NAD+ oxidoreductase (MNXR5569_i), EC 1.2.1.3, 1.2.1.5
   H2O + aldehyde + NAD(+) <=> 2 H(+) + NADH(2-) + fatty acid anion  (intracellular)
   Genes: MetaCyc_GH17_363_MONOMER
   KEGG R00538, R00631